A KEGG organism pathway
Organism: Alistipes ihumii (Prokaryotes > Bacteria > Bacteroidota > Alistipes) (part 4 of 5)
Projected from a reference pathway through KEGG orthologs, so not all of it need apply to this organism.

Further reactions:
* Oxaloacetate <=> Phosphoenolpyruvate. ATP + Oxaloacetate <=> ADP + Phosphoenolpyruvate + CO2 (R00341, EC 4.1.1.49). Catalysed by phosphoenolpyruvate carboxykinase (ATP): pckA (NQ491_08780).
* Oxaloacetate <=> L-Aspartate. L-Aspartate + 2-Oxoglutarate <=> Oxaloacetate + L-Glutamate (R00355, EC 2.6.1.1). Catalysed by aspartate aminotransferase: NQ491_06270.
* Anthraniloyl-CoA <=> 2-Methylquinolin-4-ol. Anthraniloyl-CoA + 2 Malonyl-CoA <=> 2-Methylquinolin-4-ol + 3 CO2 + 3 CoA (R12049, EC 2.3.1.-). Catalysed by acyl carrier protein: NQ491_07585.
* Indoleglycerol phosphate <=> Indole. Indoleglycerol phosphate <=> Indole + D-Glyceraldehyde 3-phosphate (R02340, EC 4.2.1.20). Catalysed by tryptophan synthase beta chain: NQ491_10455.
* D-4'-Phosphopantothenate <=> (R)-4'-Phosphopantothenoyl-L-cysteine. CTP + D-4'-Phosphopantothenate + L-Cysteine <=> CMP + Diphosphate + (R)-4'-Phosphopantothenoyl-L-cysteine (R04231, EC 6.3.2.5). Catalysed by phosphopantothenoylcysteine decarboxylase / phosphopantothenate---cysteine ligase: coaBC (NQ491_02975).
* (R)-4'-Phosphopantothenoyl-L-cysteine <=> Pantetheine 4'-phosphate. (R)-4'-Phosphopantothenoyl-L-cysteine <=> Pantetheine 4'-phosphate + CO2 (R03269, EC 4.1.1.36). Catalysed by phosphopantothenoylcysteine decarboxylase / phosphopantothenate---cysteine ligase: coaBC.
* Pantetheine 4'-phosphate <=> Dephospho-CoA. ATP + Pantetheine 4'-phosphate <=> Diphosphate + Dephospho-CoA (R03035, EC 2.7.7.3). Catalysed by pantetheine-phosphate adenylyltransferase: coaD (NQ491_03220).
* 5,10-Methylenetetrahydrofolate <=> 5-Methyltetrahydrofolate. 5-Methyltetrahydrofolate + NAD+ <=> 5,10-Methylenetetrahydrofolate + NADH + H+ (R07168, EC 1.5.1.54). Catalysed by methylenetetrahydrofolate reductase (NADH): NQ491_10265.
* 4-Phospho-D-erythronate <=> 2-Oxo-3-hydroxy-4-phosphobutanoate. 4-Phospho-D-erythronate + NAD+ <=> 2-Oxo-3-hydroxy-4-phosphobutanoate + NADH + H+ (R04210, EC 1.1.1.290). Catalysed by erythronate-4-phosphate dehydrogenase: NQ491_10155.
* 2-Oxo-3-hydroxy-4-phosphobutanoate <=> O-Phospho-4-hydroxy-L-threonine. O-Phospho-4-hydroxy-L-threonine + 2-Oxoglutarate <=> 2-Oxo-3-hydroxy-4-phosphobutanoate + L-Glutamate (R05085, EC 2.6.1.52). Catalysed by phosphoserine aminotransferase: serC.
* 3-Amino-2-oxopropyl phosphate <=> Pyridoxine phosphate. 3-Amino-2-oxopropyl phosphate + 1-Deoxy-D-xylulose 5-phosphate <=> Pyridoxine phosphate + Orthophosphate + 2 H2O (R05838, EC 2.6.99.2). Catalysed by pyridoxine 5-phosphate synthase: NQ491_01625.
* IMP <=> Inosine. IMP + H2O <=> Inosine + Orthophosphate (R01126, EC 3.1.3.5). Catalysed by 5'/3'-nucleotidase: surE.
* AMP <=> Adenosine. AMP + H2O <=> Adenosine + Orthophosphate (R00183, EC 3.1.3.5). Catalysed by 5'/3'-nucleotidase: surE.
* Inosine <=> Hypoxanthine. Inosine + Orthophosphate <=> Hypoxanthine + alpha-D-Ribose 1-phosphate (R01863, EC 2.4.2.1). Catalysed by purine-nucleoside phosphorylase: NQ491_06790.
* Thiamin monophosphate <=> Thiamine. Thiamin monophosphate + H2O <=> Thiamine + Orthophosphate (R02135, EC 3.1.3.1, 3.1.3.100). Catalysed by alkaline phosphatase: NQ491_10825; ribosome biogenesis GTPase / thiamine phosphate phosphatase: rsgA (NQ491_04920).
* 2-trans,6-trans-Farnesal <=> Farnesoic acid. 2-trans,6-trans-Farnesal + NAD+ + H2O <=> Farnesoic acid + NADH + H+ (R08146, EC 1.2.1.3). Catalysed by aldehyde dehydrogenase (NAD+): NQ491_06575.
* (Gal)1 (GlcNAc)2 (S)1 <=> (Gal)1 (GlcNAc)1 (S)1. G13074 + H2O <=> G01391 + N-Acetyl-D-glucosamine (R07809, EC 3.2.1.52). Catalysed by hexosaminidase: NQ491_06160, NQ491_06165.
* (Gal)1 (GlcNAc)2 (S)2 <=> (Gal)1 (GlcNAc)1 (S)1. G13073 + H2O <=> G01391 + N-Acetyl-D-glucosamine 6-sulfate (R07810, EC 3.2.1.52). Catalysed by hexosaminidase: NQ491_06160, NQ491_06165.
* 7,8-Dihydroneopterin 3'-triphosphate <=> 6-Pyruvoyltetrahydropterin. 7,8-Dihydroneopterin 3'-triphosphate <=> 6-Pyruvoyltetrahydropterin + Triphosphate (R04286, EC 4.2.3.12). Catalysed by 6-pyruvoyltetrahydropterin/6-carboxytetrahydropterin synthase: NQ491_08710.
* dUTP <=> dUMP. dUTP + H2O <=> dUMP + Diphosphate (R02100, EC 3.6.1.23). Catalysed by dUTP diphosphatase: dut (NQ491_07935).
* dUMP <=> dTMP. dUMP + 5,10-Methylenetetrahydrofolate <=> Dihydrofolate + dTMP (R02101, EC 2.1.1.45). Catalysed by thymidylate synthase: NQ491_08735.
* UDP-N-acetyl-alpha-D-glucosamine <=> UDP-N-acetyl-3-(1-carboxyvinyl)-D-glucosamine. Phosphoenolpyruvate + UDP-N-acetyl-alpha-D-glucosamine <=> UDP-N-acetyl-3-(1-carboxyvinyl)-D-glucosamine + Orthophosphate (R00660, EC 2.5.1.7). Catalysed by UDP-N-acetylglucosamine 1-carboxyvinyltransferase: murA (NQ491_07240).
* UDP-N-acetyl-3-(1-carboxyvinyl)-D-glucosamine <=> UDP-N-acetylmuramate. UDP-N-acetylmuramate + NAD+ <=> UDP-N-acetyl-3-(1-carboxyvinyl)-D-glucosamine + NADH + H+ (R03191, EC 1.3.1.98). Catalysed by UDP-N-acetylmuramate dehydrogenase: murB (NQ491_05290).
* UDP-N-acetyl-3-(1-carboxyvinyl)-D-glucosamine <=> UDP-N-acetylmuramate. UDP-N-acetylmuramate + NADP+ <=> UDP-N-acetyl-3-(1-carboxyvinyl)-D-glucosamine + NADPH + H+ (R03192, EC 1.3.1.98). Catalysed by UDP-N-acetylmuramate dehydrogenase: murB.
* Ammonia <=> L-Glutamine. ATP + L-Glutamate + Ammonia <=> ADP + Orthophosphate + L-Glutamine (R00253, EC 6.3.1.2). Catalysed by glutamine synthetase: NQ491_02635, NQ491_08625.
* Indoleglycerol phosphate <=> L-Tryptophan. L-Serine + Indoleglycerol phosphate <=> L-Tryptophan + D-Glyceraldehyde 3-phosphate + H2O (R02722, EC 4.2.1.20). Catalysed by tryptophan synthase beta chain: NQ491_10455.
* (2R)-3-Sulfolactate <=> 3-Sulfopyruvate. (2R)-3-Sulfolactate + NAD+ <=> 3-Sulfopyruvate + NADH + H+ (R07136, EC 1.1.1.37). Catalysed by malate dehydrogenase: NQ491_07850, mdh.
* N-Acetylornithine <=> L-Ornithine. N-Acetylornithine + H2O <=> Acetate + L-Ornithine (R00669, EC 3.5.1.16). Catalysed by acetylornithine deacetylase: NQ491_11250.
* L-Arginine <=> L-Ornithine + Urea. L-Arginine + H2O <=> L-Ornithine + Urea (R00551, EC 3.5.3.1). Catalysed by arginase: NQ491_07565.
* Sedoheptulose 7-phosphate <=> D-glycero-beta-D-manno-Heptose 7-phosphate (R05645, EC 5.3.1.28). Catalysed by D-sedoheptulose 7-phosphate isomerase: NQ491_03810, NQ491_10955.
* D-glycero-beta-D-manno-Heptose 1,7-bisphosphate <=> D-glycero-beta-D-manno-Heptose 1-phosphate. D-glycero-beta-D-manno-Heptose 1,7-bisphosphate + H2O <=> D-glycero-beta-D-manno-Heptose 1-phosphate + Orthophosphate (R05647, EC 3.1.3.82). Catalysed by D-glycero-D-manno-heptose 1,7-bisphosphate phosphatase: NQ491_03845.
* O-Phospho-L-homoserine <=> L-Threonine. O-Phospho-L-homoserine + H2O <=> L-Threonine + Orthophosphate (R01466, EC 4.2.3.1). Catalysed by threonine synthase: thrC (NQ491_01055).
* 3-Aminopropanal <=> beta-Alanine. 3-Aminopropanal + NAD+ + H2O <=> beta-Alanine + NADH + H+ (R00904, EC 1.2.1.3). Catalysed by aldehyde dehydrogenase (NAD+): NQ491_06575.
* 8-Amino-7-(carboxyamino)nonanoate <=> Dethiobiotin. 8-Amino-7-(carboxyamino)nonanoate + ATP <=> Dethiobiotin + ADP + Orthophosphate (R12934, EC 6.3.3.3). Catalysed by dethiobiotin synthetase: bioD.
* 1D-myo-Inositol 3-phosphate <=> myo-Inositol. 1D-myo-Inositol 3-phosphate + H2O <=> myo-Inositol + Orthophosphate (R01187, EC 3.1.3.25). Catalysed by myo-inositol-1(or 4)-monophosphatase: NQ491_03085.
* N4-Acetylaminobutanal <=> 4-Acetamidobutanoate. N4-Acetylaminobutanal + NAD+ + H2O <=> 4-Acetamidobutanoate + NADH + H+ (R05050, EC 1.2.1.3). Catalysed by aldehyde dehydrogenase (NAD+): NQ491_06575.
* 1-Acyl-sn-glycerol 3-phosphate <=> Phosphatidate. Phosphatidate + CoA <=> 1-Acyl-sn-glycerol 3-phosphate + Acyl-CoA (R02241, EC 2.3.1.51). Catalysed by 1-acyl-sn-glycerol-3-phosphate acyltransferase: NQ491_08280.
* 2,5-Dioxopentanoate <=> 2-Oxoglutarate. 2,5-Dioxopentanoate + NADP+ + H2O <=> 2-Oxoglutarate + NADPH + H+ (R00264, EC 1.2.1.3). Catalysed by aldehyde dehydrogenase (NAD+): NQ491_06575.
* (S)-1-Pyrroline-5-carboxylate <=> L-Proline. L-Proline + NAD+ <=> (S)-1-Pyrroline-5-carboxylate + NADH + H+ (R01248, EC 1.5.1.2). Catalysed by pyrroline-5-carboxylate reductase: NQ491_01075.
* 4-Amino-5-hydroxymethyl-2-methylpyrimidine <=> 4-Amino-2-methyl-5-(phosphooxymethyl)pyrimidine. ATP + 4-Amino-5-hydroxymethyl-2-methylpyrimidine <=> ADP + 4-Amino-2-methyl-5-(phosphooxymethyl)pyrimidine (R03471, EC 2.7.1.49). Catalysed by hydroxymethylpyrimidine/phosphomethylpyrimidine kinase: thiD.
* L-Glutamate <=> 4-Aminobutanoate. L-Glutamate <=> 4-Aminobutanoate + CO2 (R00261, EC 4.1.1.15). Catalysed by glutamate decarboxylase: NQ491_01790.
* alpha-D-Glucose 6-phosphate <=> D-Glucose 1-phosphate. D-Glucose 1-phosphate <=> alpha-D-Glucose 6-phosphate (R00959, EC 5.4.2.2). Catalysed by phosphoglucomutase: NQ491_02475.
* L-Arogenate <=> L-Phenylalanine. L-Arogenate <=> L-Phenylalanine + H2O + CO2 (R00691, EC 4.2.1.51). Catalysed by prephenate dehydratase: NQ491_00025.
* Hexadecanoic acid <=> Palmitoyl-CoA. ATP + Hexadecanoic acid + CoA <=> AMP + Palmitoyl-CoA + Diphosphate (R01280, EC 6.2.1.3). Catalysed by long-chain-fatty-acid---CoA ligase: NQ491_09780.
* Ubiquinone + NADH + H+ => Ubiquinol + NAD+. Ubiquinone + NADH + H+ + 4 H+ <=> Ubiquinol + NAD+ + 4 H+ (R11945, EC 7.1.1.2). Catalysed by NADH-quinone oxidoreductase subunit A: NQ491_10535; NADH-quinone oxidoreductase subunit B: NQ491_10540; NADH-quinone oxidoreductase subunit H: nuoH (NQ491_10550); NADH-quinone oxidoreductase subunit I: NQ491_10555; NADH-quinone oxidoreductase subunit J: NQ491_10560; NADH-quinone oxidoreductase subunit K: nuoK (NQ491_10565); NADH-quinone oxidoreductase subunit L: nuoL (NQ491_10570); NADH-quinone oxidoreductase subunit M: NQ491_10575; NADH-quinone oxidoreductase subunit N: NQ491_10580; NADH-quinone oxidoreductase subunit C/D: NQ491_10545.
* D-Ribose 5-phosphate <=> 5-Phospho-alpha-D-ribose 1-diphosphate. ATP + D-Ribose 5-phosphate <=> AMP + 5-Phospho-alpha-D-ribose 1-diphosphate (R01049, EC 2.7.6.1). Catalysed by ribose-phosphate pyrophosphokinase: NQ491_09000.
* 2-Oxoadipate <=> Glutaryl-CoA. 2-Oxoadipate + CoA + NAD+ <=> Glutaryl-CoA + CO2 + NADH + H+ (R01933, EC 1.2.1.-). Catalysed by dihydrolipoyl dehydrogenase: lpdA.
* Malonyl-[acyl-carrier protein] + Hexadecanoyl-[acp] <=> 3-Oxostearoyl-[acp]. Hexadecanoyl-[acp] + Malonyl-[acyl-carrier protein] <=> 3-Oxostearoyl-[acp] + Acyl-carrier protein + CO2 (R07762, EC 2.3.1.179). Catalysed by 3-oxoacyl-[acyl-carrier-protein] synthase II: fabF.
* 3-Oxostearoyl-[acp] <=> (3R)-3-Hydroxyoctadecanoyl-[acyl-carrier protein]. 3-Oxostearoyl-[acp] + NADPH + H+ <=> (3R)-3-Hydroxyoctadecanoyl-[acyl-carrier protein] + NADP+ (R07763, EC 1.1.1.100). Catalysed by 3-oxoacyl-[acyl-carrier protein] reductase: fabG.
* (2E)-Octadecenoyl-[acp] <=> Octadecanoyl-[acyl-carrier protein]. (2E)-Octadecenoyl-[acp] + NADH + H+ <=> Octadecanoyl-[acyl-carrier protein] + NAD+ (R07765, EC 1.3.1.9). Catalysed by enoyl-[acyl-carrier protein] reductase I: NQ491_09525.
* Propanoyl-CoA <=> Propanoyl phosphate. Propanoyl-CoA + Orthophosphate <=> Propanoyl phosphate + CoA (R00921, EC 2.3.1.8). Catalysed by phosphate acetyltransferase: pta.
* Fumarate <=> L-Aspartate. L-Aspartate <=> Fumarate + Ammonia (R00490, EC 4.3.1.1). Catalysed by aspartate ammonia-lyase: aspA (NQ491_00750).
* L-Glutamate <=> L-Glutamine. L-Glutamine + H2O <=> L-Glutamate + Ammonia (R00256, EC 3.5.1.2, 6.3.5.5). Catalysed by glutaminase: glsA (NQ491_01780); carbamoyl-phosphate synthase large subunit: carB; carbamoyl-phosphate synthase small subunit: carA.
* L-Glutamate <=> D-Glutamate (R00260, EC 5.1.1.3). Catalysed by glutamate racemase: murI (NQ491_08305).
* 2-Oxoglutarate <=> L-Glutamate. 2 L-Glutamate + NADP+ <=> L-Glutamine + 2-Oxoglutarate + NADPH + H+ (R00114, EC 1.4.1.13). Catalysed by glutamate synthase (NADPH) large chain: gltB; glutamate synthase (NADPH) small chain: gltA.
* (4R)-4-Hydroxy-2-oxoglutarate <=> L-erythro-4-Hydroxyglutamate. L-erythro-4-Hydroxyglutamate + 2-Oxoglutarate <=> (4R)-4-Hydroxy-2-oxoglutarate + L-Glutamate (R05052, EC 2.6.1.1). Catalysed by aspartate aminotransferase: NQ491_06270.
* Glycine <=> L-2-Amino-3-oxobutanoic acid. Acetyl-CoA + Glycine <=> CoA + L-2-Amino-3-oxobutanoic acid (R00371, EC 2.3.1.29). Catalysed by glycine C-acetyltransferase: NQ491_02990, kbl (NQ491_08700).
* Acetaldehyde <=> Acetate. Acetaldehyde + NAD+ + H2O <=> Acetate + NADH + H+ (R00710, EC 1.2.1.3). Catalysed by aldehyde dehydrogenase (NAD+): NQ491_06575.
* alpha-D-Ribose 1,2-cyclic phosphate 5-phosphate <=> D-Ribose 1,5-bisphosphate. alpha-D-Ribose 1,2-cyclic phosphate 5-phosphate + H2O <=> D-Ribose 1,5-bisphosphate (R10205, EC 3.1.4.55). Catalysed by phosphoribosyl 1,2-cyclic phosphate phosphodiesterase: NQ491_00470.
* Pyruvate <=> L-Cysteine. L-Cysteine + H2O <=> Hydrogen sulfide + Pyruvate + Ammonia (R00782, EC 4.4.1.13). Catalysed by cysteine-S-conjugate beta-lyase: NQ491_00920, NQ491_08030.
* L-Cystine <=> Thiocysteine. L-Cystine + H2O <=> Pyruvate + Ammonia + Thiocysteine (R02408, EC 4.4.1.13). Catalysed by cysteine-S-conjugate beta-lyase: NQ491_00920, NQ491_08030.
* L-Cysteate <=> 3-Sulfopyruvate. L-Cysteate + 2-Oxoglutarate <=> 3-Sulfopyruvate + L-Glutamate (R02433, EC 2.6.1.1). Catalysed by aspartate aminotransferase: NQ491_06270.
* D-Alanine <=> D-Alanyl-D-alanine. ATP + 2 D-Alanine <=> ADP + Orthophosphate + D-Alanyl-D-alanine (R01150, EC 6.3.2.4). Catalysed by D-alanine-D-alanine ligase: NQ491_02335.
* 3-Sulfinylpyruvate <=> 3-Sulfino-L-alanine. 3-Sulfino-L-alanine + 2-Oxoglutarate <=> 3-Sulfinylpyruvate + L-Glutamate (R02619, EC 2.6.1.1). Catalysed by aspartate aminotransferase: NQ491_06270.
* 3-Sulfino-L-alanine <=> Hypotaurine. 3-Sulfino-L-alanine <=> Hypotaurine + CO2 (R02466, EC 4.1.1.15). Catalysed by glutamate decarboxylase: NQ491_01790.
* Taurine <=> L-Cysteate. L-Cysteate <=> Taurine + CO2 (R01682, EC 4.1.1.15). Catalysed by glutamate decarboxylase: NQ491_01790.
* Mercaptopyruvate <=> L-Cysteine. L-Cysteine + 2-Oxoglutarate <=> Mercaptopyruvate + Glutamate (R00896, EC 2.6.1.1). Catalysed by aspartate aminotransferase: NQ491_06270.
* Phosphoenolpyruvate <=> Pyruvate. Nucleoside triphosphate + Pyruvate <=> NDP + Phosphoenolpyruvate (R02320, EC 2.7.1.40). Catalysed by pyruvate kinase: pyk.
* Oxaloacetate <=> L-Aspartate. L-Aspartate + H2O + Oxygen <=> Oxaloacetate + Ammonia + Hydrogen peroxide (R00357, EC 1.4.3.16). Catalysed by L-aspartate oxidase: nadB.
* 2-Oxoglutarate <=> Succinyl-CoA. 2-Oxoglutarate + CoA + NAD+ <=> Succinyl-CoA + CO2 + NADH + H+ (R08549, EC 1.2.1.105). Catalysed by dihydrolipoyl dehydrogenase: lpdA.
* D-Glutamate <=> D-Glutamine. D-Glutamine + H2O <=> D-Glutamate + Ammonia (R01579, EC 3.5.1.2). Catalysed by glutaminase: glsA.
* 5'-Methylthioadenosine <=> 5'-S-Methyl-5'-thioinosine. 5'-Methylthioadenosine + H2O <=> 5'-S-Methyl-5'-thioinosine + Ammonia (R09660, EC 3.5.4.31). Catalysed by 5-methylthioadenosine/S-adenosylhomocysteine deaminase: NQ491_09590.
* (S)-Methylmalonate semialdehyde <=> Methylmalonate. (S)-Methylmalonate semialdehyde + NAD+ + H2O <=> Methylmalonate + NADH + H+ (R03869, EC 1.2.1.3). Catalysed by aldehyde dehydrogenase (NAD+): NQ491_06575.
* Isoquercitrin <=> Rutin. Rutin + H2O <=> Isoquercitrin + beta-L-Rhamnose (R13063, EC 3.2.1.40). Catalysed by alpha-L-rhamnosidase: NQ491_03645, NQ491_03825, NQ491_05040.
* Glycerone phosphate <=> Methylglyoxal. Glycerone phosphate <=> Methylglyoxal + Orthophosphate (R01016, EC 4.2.3.3). Catalysed by methylglyoxal synthase: NQ491_10060.
* D-Fructose 6-phosphate <=> D-Fructose 1,6-bisphosphate. Diphosphate + D-Fructose 6-phosphate <=> Orthophosphate + D-Fructose 1,6-bisphosphate (R00764, EC 2.7.1.90). Catalysed by ATP-dependent phosphofructokinase / diphosphate-dependent phosphofructokinase: NQ491_01235.
* GTP <=> Guanosine 3'-diphosphate 5'-triphosphate. ATP + GTP <=> AMP + Guanosine 3'-diphosphate 5'-triphosphate (R00429, EC 2.7.6.5). Catalysed by GTP diphosphokinase / guanosine-3',5'-bis(diphosphate) 3'-diphosphatase: NQ491_00755, NQ491_02455.
* Guanosine 3'-diphosphate 5'-triphosphate <=> Guanosine 3',5'-bis(diphosphate). Guanosine 3'-diphosphate 5'-triphosphate + H2O <=> Guanosine 3',5'-bis(diphosphate) + Orthophosphate (R03409, EC 3.6.1.11, 3.6.1.40). Catalysed by exopolyphosphatase / guanosine-5'-triphosphate,3'-diphosphate pyrophosphatase: NQ491_03435.
* Guanosine 3',5'-bis(diphosphate) <=> GDP. Guanosine 3',5'-bis(diphosphate) + H2O <=> GDP + Diphosphate (R00336, EC 3.1.7.2). Catalysed by GTP diphosphokinase / guanosine-3',5'-bis(diphosphate) 3'-diphosphatase: NQ491_00755, NQ491_02455.
* GDP <=> GTP. GTP + Pyruvate <=> GDP + Phosphoenolpyruvate (R00430, EC 2.7.1.40). Catalysed by pyruvate kinase: pyk.
* Guanine <=> GMP. GMP + Diphosphate <=> Guanine + 5-Phospho-alpha-D-ribose 1-diphosphate (R01229, EC 2.4.2.22, 2.4.2.8). Catalysed by hypoxanthine phosphoribosyltransferase: hpt (NQ491_01490); xanthine phosphoribosyltransferase: xpt (NQ491_10745).
* Xanthine <=> Xanthosine 5'-phosphate. Xanthosine 5'-phosphate + Diphosphate <=> Xanthine + 5-Phospho-alpha-D-ribose 1-diphosphate (R02142, EC 2.4.2.22, 2.4.2.8). Catalysed by hypoxanthine phosphoribosyltransferase: hpt; xanthine phosphoribosyltransferase: xpt.
* Xanthosine 5'-phosphate <=> Xanthosine. Xanthosine 5'-phosphate + H2O <=> Xanthosine + Orthophosphate (R02719, EC 3.1.3.5). Catalysed by 5'/3'-nucleotidase: surE.
* Xanthosine <=> Xanthine. Xanthosine + Orthophosphate <=> Xanthine + alpha-D-Ribose 1-phosphate (R02297, EC 2.4.2.1). Catalysed by purine-nucleoside phosphorylase: NQ491_06790.
* dGTP <=> dGMP. dGTP + H2O <=> dGMP + Diphosphate (R01855, EC 3.6.1.-). Catalysed by XTP/dITP diphosphohydrolase: rdgB (NQ491_06425).
* Deoxyguanosine <=> dGMP. dGMP + H2O <=> Deoxyguanosine + Orthophosphate (R01968, EC 3.1.3.5). Catalysed by 5'/3'-nucleotidase: surE.
* Deoxyguanosine <=> Guanine. Deoxyguanosine + Orthophosphate <=> Guanine + 2-Deoxy-D-ribose 1-phosphate (R01969, EC 2.4.2.1). Catalysed by purine-nucleoside phosphorylase: NQ491_06790.
* GTP <=> dGTP. GTP + Formate <=> dGTP + CO2 + H2O (R11633, EC 1.1.98.6). Catalysed by ribonucleoside-triphosphate reductase (formate): nrdD (NQ491_06115).
* Dihydrofolate <=> Folate. Dihydrofolate + NAD+ <=> Folate + NADH + H+ (R02235, EC 1.5.1.3). Catalysed by dihydrofolate reductase: NQ491_08730.
* Folate <=> Tetrahydrofolate. Tetrahydrofolate + 2 NAD+ <=> Folate + 2 NADH + 2 H+ (R00937, EC 1.5.1.3). Catalysed by dihydrofolate reductase: NQ491_08730.
* Tetrahydrofolate <=> 10-Formyltetrahydrofolate. 10-Formyltetrahydrofolate + H2O <=> Formate + Tetrahydrofolate (R00944, EC 3.5.1.10). Catalysed by formyltetrahydrofolate deformylase: purU (NQ491_01360).
* Tetrahydrofolate <=> 10-Formyltetrahydrofolate. L-Methionyl-tRNA + 10-Formyltetrahydrofolate <=> Tetrahydrofolate + N-Formylmethionyl-tRNA (R03940, EC 2.1.2.9). Catalysed by methionyl-tRNA formyltransferase: fmt (NQ491_02265).
* Folate <=> Tetrahydrofolate. Tetrahydrofolate + 2 NADP+ <=> Folate + 2 NADPH + 2 H+ (R00940, EC 1.5.1.3). Catalysed by dihydrofolate reductase: NQ491_08730.
* Dihydrofolate <=> Folate. Dihydrofolate + NADP+ <=> Folate + NADPH + H+ (R02236, EC 1.5.1.3). Catalysed by dihydrofolate reductase: NQ491_08730.
* L-Methionine <=> Methanethiol. O-Acetyl-L-homoserine + Methanethiol <=> L-Methionine + Acetate (R00651, EC 2.5.1.49). Catalysed by O-acetylhomoserine (thiol)-lyase: NQ491_04805.
* Adenosine <=> Adenine. Adenosine + Orthophosphate <=> Adenine + alpha-D-Ribose 1-phosphate (R01561, EC 2.4.2.1). Catalysed by purine-nucleoside phosphorylase: NQ491_06790.
* dATP <=> dADP. dATP + Pyruvate <=> dADP + Phosphoenolpyruvate (R01138, EC 2.7.1.40). Catalysed by pyruvate kinase: pyk.
* dADP <=> dAMP. ATP + dAMP <=> ADP + dADP (R01547, EC 2.7.4.3). Catalysed by adenylate kinase: NQ491_02935.
* dAMP <=> Deoxyadenosine. dAMP + H2O <=> Deoxyadenosine + Orthophosphate (R02088, EC 3.1.3.5). Catalysed by 5'/3'-nucleotidase: surE.
* Deoxyadenosine <=> Adenine. Deoxyadenosine + Orthophosphate <=> Adenine + 2-Deoxy-D-ribose 1-phosphate (R02557, EC 2.4.2.1). Catalysed by purine-nucleoside phosphorylase: NQ491_06790.
* dAMP <=> Deoxyadenosine. ATP + Deoxyadenosine <=> ADP + dAMP (R02089, EC 2.7.1.76). Catalysed by deoxyadenosine/deoxycytidine kinase: NQ491_06960.
* ATP <=> dATP. ATP + Formate <=> dATP + CO2 + H2O (R11634, EC 1.1.98.6). Catalysed by ribonucleoside-triphosphate reductase (formate): nrdD.
* Cob(I)yrinate a,c diamide <=> Adenosyl cobyrinate a,c diamide. Cob(I)yrinate a,c diamide + ATP <=> Adenosyl cobyrinate a,c diamide + Triphosphate (R05220, EC 2.5.1.17). Catalysed by cob(I)alamin adenosyltransferase: NQ491_01005.
* Hypoxanthine <=> Deoxyinosine. Deoxyinosine + Orthophosphate <=> Hypoxanthine + 2-Deoxy-D-ribose 1-phosphate (R02748, EC 2.4.2.1). Catalysed by purine-nucleoside phosphorylase: NQ491_06790.
* IMP <=> Hypoxanthine. IMP + Diphosphate <=> Hypoxanthine + 5-Phospho-alpha-D-ribose 1-diphosphate (R01132, EC 2.4.2.8). Catalysed by hypoxanthine phosphoribosyltransferase: hpt.
* Dimethylallyl diphosphate <=> tRNA containing 6-isopentenyladenosine. Dimethylallyl diphosphate + tRNA adenine <=> Diphosphate + tRNA containing 6-isopentenyladenosine (R01122, EC 2.5.1.75). Catalysed by tRNA dimethylallyltransferase: miaA (NQ491_02025).
* 3-Methyl-2-oxobutanoic acid <=> [Dihydrolipoyllysine-residue (2-methylpropanoyl)transferase] S-(2-methylpropanoyl)dihydrolipoyllysine. 3-Methyl-2-oxobutanoic acid + Enzyme N6-(lipoyl)lysine <=> [Dihydrolipoyllysine-residue (2-methylpropanoyl)transferase] S-(2-methylpropanoyl)dihydrolipoyllysine + CO2 (R01701, EC 1.2.4.4). Catalysed by 2-oxoisovalerate dehydrogenase E1 component: NQ491_02845.
* 2-Oxobutanoate <=> 2-(alpha-Hydroxypropyl)thiamine diphosphate. 2-Oxobutanoate + Thiamin diphosphate <=> 2-(alpha-Hydroxypropyl)thiamine diphosphate + CO2 (R10996, EC 1.2.4.4). Catalysed by 2-oxoisovalerate dehydrogenase E1 component: NQ491_02845.
* 2-(alpha-Hydroxypropyl)thiamine diphosphate <=> Enzyme N6-(S-propyldihydrolipoyl)lysine. 2-(alpha-Hydroxypropyl)thiamine diphosphate + Enzyme N6-(lipoyl)lysine <=> Enzyme N6-(S-propyldihydrolipoyl)lysine + Thiamin diphosphate (R10997, EC 1.2.4.4). Catalysed by 2-oxoisovalerate dehydrogenase E1 component: NQ491_02845.
* (S)-3-Methyl-2-oxopentanoic acid <=> [Dihydrolipoyllysine-residue (2-methylpropanoyl)transferase] S-(2-methylbutanoyl)dihydrolipoyllysine. (S)-3-Methyl-2-oxopentanoic acid + Enzyme N6-(lipoyl)lysine <=> [Dihydrolipoyllysine-residue (2-methylpropanoyl)transferase] S-(2-methylbutanoyl)dihydrolipoyllysine + CO2 (R04225, EC 1.2.4.4). Catalysed by 2-oxoisovalerate dehydrogenase E1 component: NQ491_02845.
* D-Fructose <=> D-Fructose 6-phosphate. ATP + D-Fructose <=> ADP + D-Fructose 6-phosphate (R00760, EC 2.7.1.4). Catalysed by fructokinase: NQ491_03135.
* D-Fructose 1-phosphate <=> Glycerone phosphate. D-Fructose 1-phosphate <=> Glycerone phosphate + D-Glyceraldehyde (R02568, EC 4.1.2.13). Catalysed by fructose-bisphosphate aldolase, class II: NQ491_05085; fructose-bisphosphate aldolase, class I: NQ491_10885.
* alpha-D-Glucose <=> beta-D-Glucose (R01602, EC 5.1.3.3). Catalysed by aldose 1-epimerase: NQ491_06730, NQ491_08940.
* beta-D-Glucose <=> beta-D-Glucose 6-phosphate. ATP + beta-D-Glucose <=> ADP + beta-D-Glucose 6-phosphate (R01600, EC 2.7.1.2). Catalysed by glucokinase: NQ491_09820.
* alpha-D-Glucose <=> Dextrin. Dextrin + H2O <=> D-Glucose + Dextrin (R01791, EC 3.2.1.10). Catalysed by oligo-1,6-glucosidase: NQ491_01145.
* CTP <=> CMP. CTP + H2O <=> CMP + Diphosphate (R00515, EC 3.6.1.-). Catalysed by nucleoside triphosphate pyrophosphatase: NQ491_00435.
* CMP <=> Cytidine. CMP + H2O <=> Cytidine + Orthophosphate (R00511, EC 3.1.3.5). Catalysed by 5'/3'-nucleotidase: surE.
* Cytidine <=> Uridine. Cytidine + H2O <=> Uridine + Ammonia (R01878, EC 3.5.4.5). Catalysed by cytidine deaminase: NQ491_00385.
* CMP <=> Cytidine. ATP + Cytidine <=> ADP + CMP (R00513, EC 2.7.1.48). Catalysed by uridine kinase: NQ491_09900.
* CMP <=> Cytidine. UTP + Cytidine <=> UDP + CMP (R00516). Catalysed by uridine kinase: NQ491_09900.
* CMP <=> Cytidine. GTP + Cytidine <=> GDP + CMP (R00517, EC 2.7.1.48). Catalysed by uridine kinase: NQ491_09900.
* CMP <=> Cytidine. dATP + Cytidine <=> dADP + CMP (R01548). Catalysed by uridine kinase: NQ491_09900.
* CMP <=> Cytidine. dGTP + Cytidine <=> dGDP + CMP (R02091). Catalysed by uridine kinase: NQ491_09900.
* CMP <=> Cytidine. dCTP + Cytidine <=> dCDP + CMP (R02371). Catalysed by uridine kinase: NQ491_09900.
* CMP <=> Cytidine. dUTP + Cytidine <=> dUDP + CMP (R02372). Catalysed by uridine kinase: NQ491_09900.
* CDP <=> CMP. ATP + CMP <=> ADP + CDP (R00512, EC 2.7.4.25). Catalysed by CMP/dCMP kinase: cmk (NQ491_08175).
* dUMP <=> dCMP. dCMP + H2O <=> dUMP + Ammonia (R01663, EC 3.5.4.12). Catalysed by dCMP deaminase: NQ491_06465.
* dUTP <=> UTP. UTP + Formate <=> dUTP + CO2 + H2O (R11635, EC 1.1.98.6). Catalysed by ribonucleoside-triphosphate reductase (formate): nrdD.
* CTP <=> dCTP. CTP + Formate <=> dCTP + CO2 + H2O (R11636, EC 1.1.98.6). Catalysed by ribonucleoside-triphosphate reductase (formate): nrdD.
* L-Serine <=> 5,10-Methylenetetrahydromethanopterin. L-Serine + 5,6,7,8-Tetrahydromethanopterin <=> 5,10-Methylenetetrahydromethanopterin + Glycine + H2O (R09099, EC 2.1.2.1). Catalysed by glycine hydroxymethyltransferase: NQ491_02920.
* Chitobiose <=> N-Acetyl-D-glucosamine. Chitobiose + H2O <=> 2 N-Acetyl-D-glucosamine (R00022, EC 3.2.1.52). Catalysed by hexosaminidase: NQ491_06160, NQ491_06165.
* Hydroxyproline <=> L-1-Pyrroline-3-hydroxy-5-carboxylate. Hydroxyproline + NAD+ <=> L-1-Pyrroline-3-hydroxy-5-carboxylate + NADH + H+ (R03291, EC 1.5.1.2). Catalysed by pyrroline-5-carboxylate reductase: NQ491_01075.
* Hydroxyproline <=> L-1-Pyrroline-3-hydroxy-5-carboxylate. Hydroxyproline + NADP+ <=> L-1-Pyrroline-3-hydroxy-5-carboxylate + NADPH + H+ (R03293, EC 1.5.1.2). Catalysed by pyrroline-5-carboxylate reductase: NQ491_01075.
* alpha-D-Ribose 1-phosphate <=> D-Ribose 5-phosphate (R01057, EC 5.4.2.2). Catalysed by phosphoglucomutase: NQ491_02475.
* UMP <=> UTP. UTP + H2O <=> UMP + Diphosphate (R00662, EC 3.6.1.-). Catalysed by nucleoside triphosphate pyrophosphatase: NQ491_00435.
* UMP <=> Uridine. UMP + H2O <=> Uridine + Orthophosphate (R00963, EC 3.1.3.5). Catalysed by 5'/3'-nucleotidase: surE.
* UMP <=> Uracil. UMP + Diphosphate <=> Uracil + 5-Phospho-alpha-D-ribose 1-diphosphate (R00966, EC 2.4.2.9). Catalysed by uracil phosphoribosyltransferase: upp (NQ491_07965).
* UMP <=> Uridine. UTP + Uridine <=> UDP + UMP (R00967). Catalysed by uridine kinase: NQ491_09900.
* UMP <=> Uridine. GTP + Uridine <=> GDP + UMP (R00968, EC 2.7.1.48). Catalysed by uridine kinase: NQ491_09900.
* UMP <=> Uridine. ITP + Uridine <=> IDP + UMP (R00970). Catalysed by uridine kinase: NQ491_09900.
* UMP <=> Uridine. dGTP + Uridine <=> dGDP + UMP (R01880). Catalysed by uridine kinase: NQ491_09900.
* UMP <=> Uridine. dTTP + Uridine <=> dTDP + UMP (R02097). Catalysed by uridine kinase: NQ491_09900.
* UMP <=> Uridine. dCTP + Uridine <=> dCDP + UMP (R02327). Catalysed by uridine kinase: NQ491_09900.
* UMP <=> Uridine. dUTP + Uridine <=> dUDP + UMP (R02332). Catalysed by uridine kinase: NQ491_09900.
* Thiamin diphosphate <=> Thiamin monophosphate. Thiamin diphosphate + H2O <=> Thiamin monophosphate + Orthophosphate (R00615, EC 3.6.1.-). Catalysed by ribosome biogenesis GTPase / thiamine phosphate phosphatase: rsgA.
* Thiamin diphosphate <=> Thiamin triphosphate. Thiamin diphosphate + ADP <=> Thiamin triphosphate + AMP (R11319, EC 2.7.4.3). Catalysed by adenylate kinase: NQ491_02935.
* Inositol 1-phosphate <=> myo-Inositol. Inositol 1-phosphate + H2O <=> myo-Inositol + Orthophosphate (R01185, EC 3.1.3.25). Catalysed by myo-inositol-1(or 4)-monophosphatase: NQ491_03085.
* 2-Polyprenyl-6-methoxy-1,4-benzoquinone <=> 2-Polyprenyl-3-methyl-6-methoxy-1,4-benzoquinone. 2-Polyprenyl-6-methoxy-1,4-benzoquinone + S-Adenosyl-L-methionine <=> 2-Polyprenyl-3-methyl-6-methoxy-1,4-benzoquinone + S-Adenosyl-L-homocysteine (R08774). Catalysed by demethylmenaquinone methyltransferase / 2-methoxy-6-polyprenyl-1,4-benzoquinol methylase: ubiE.
* Links Ubiquinol and Ubiquinone. 2 Ubiquinol + Oxygen + 4 H+ <=> 2 Ubiquinone + 2 H2O + 4 H+ (R11325, EC 7.1.1.7). Catalysed by cytochrome bd ubiquinol oxidase subunit I: NQ491_00245; cytochrome bd ubiquinol oxidase subunit II: NQ491_00240.
* meso-2,6-Diaminoheptanedioate <=> UDP-N-acetylmuramoyl-L-alanyl-gamma-D-glutamyl-meso-2,6-diaminopimelate. ATP + UDP-N-acetylmuramoyl-L-alanyl-D-glutamate + meso-2,6-Diaminoheptanedioate <=> ADP + Orthophosphate + UDP-N-acetylmuramoyl-L-alanyl-gamma-D-glutamyl-meso-2,6-diaminopimelate (R02788, EC 6.3.2.13). Catalysed by UDP-N-acetylmuramoyl-L-alanyl-D-glutamate--2,6-diaminopimelate ligase: NQ491_09470.

The pathway described above: Metabolic pathways - Alistipes ihumii
KEGG pathway aiu01100
